Fatty acid activation in an organism or community that the file does not name
Subsystem of SRR9220471.asm1 (Gibbons-Lab/2021_microbiome_course_data), a genome-scale metabolic model of an organism or community that the file does not name. It holds 7 reactions and 6 genes.
The model file names no subsystems; reactions are grouped by the subsystem or pathway that their identifiers have in BiGG, VMH, KEGG or MetaCyc, so a group may be only a fragment of its pathway.

- ATP + CoA + Hexadecanoate (n-C16:0) -> AMP + Palmitoyl-CoA (n-C16:0CoA) + Diphosphate in the cytosol. Fatty acid  CoA ligase  hexadecanoate (EC 6.2.1.3), encoded by k141_17_1 or k141_21_218 or k141_21_279 or k141_21_97 or k141_23_75. Rhea 30751, 30752; KEGG R01280; MetaNetX MNXR99153.
- ATP + CoA + Hexadecenoate (n-C16:1) -> AMP + Hexadecenoyl-CoA (n-C16:1CoA) + Diphosphate in the cytosol. Fatty acid  CoA ligase  hexadecenoate, encoded by k141_17_1 or k141_21_218 or k141_21_279 or k141_21_97 or k141_23_75. MetaNetX MNXR99156.
- ATP + CoA + Octadecanoate (n-C18:0) -> AMP + Diphosphate + Stearoyl-CoA (n-C18:0CoA) in the cytosol. Fatty acid  CoA ligase  octadecanoate (EC 6.2.1.3), encoded by k141_17_1 or k141_21_218 or k141_21_279 or k141_21_97 or k141_23_75. Rhea 33615, 33616; MetaNetX MNXR99164.
- ATP + CoA + Octadecenoate (n-C18:1) -> AMP + Octadecenoyl-CoA (n-C18:1CoA) + Diphosphate in the cytosol. Fatty acid  CoA ligase  octadecenoate, encoded by k141_17_1 or k141_19_460 or k141_21_218 or k141_21_279 or k141_21_97 or k141_23_75. MetaNetX MNXR99168.
- ATP + CoA + Vaccenic acid -> AMP + Diphosphate + Vaccenyl coenzyme A in the cytosol. Fatty-acid--CoA ligase, encoded by k141_21_218 or k141_23_75. MetaNetX MNXR99170.
- ATP + CoA + Linoleic acid (all cis C18:2) n-6 -> AMP + Linoleic coenzyme A + Diphosphate in the cytosol. Linoleic acid:CoA ligase (AMP-forming) (EC 6.2.1.3), encoded by k141_17_1 or k141_21_218 or k141_21_279 or k141_21_97 or k141_23_75. Rhea 33651, 33652; MetaNetX MNXR99175.
- ATP + CoA + Octanoate (n-C8:0) -> AMP + Octanoyl-CoA (n-C8:0CoA) + Diphosphate in the cytosol. Fatty-acid--CoA ligase (octanoate) (EC 6.2.1.3), encoded by k141_17_1 or k141_21_218 or k141_21_279 or k141_21_97 or k141_23_75. Rhea 33631, 33632; MetaNetX MNXR99205.

Genes: k141_17_1, k141_21_218, k141_21_279, k141_21_97, k141_23_75, k141_19_460